Metabolic pathways - Xanthomonas euvesicatoria pv. vesicatoria (part 3 of 8)
KEGG pathway xcv01100
Organism: Xanthomonas euvesicatoria pv. vesicatoria (Prokaryotes > Bacteria > other Gammaproteobacteria > Xanthomonas)
Projected from a reference pathway through KEGG orthologs, so not all of it need apply to this organism.

PreQ1 biosynthesis, GTP => 7-Aminomethyl-7-deazaguanine (module M00988, complete in this genome):
7) 7-Carboxy-7-carbaguanine <=> 7-Cyano-7-carbaguanine. 2 ATP + Ammonia + 7-Carboxy-7-carbaguanine <=> 2 AMP + 2 Diphosphate + 7-Cyano-7-carbaguanine (R09978, EC 6.3.4.20). Catalysed by 7-cyano-7-deazaguanine synthase: XCV3268.
8) 7-Cyano-7-carbaguanine <=> 7-Aminomethyl-7-carbaguanine. 7-Aminomethyl-7-carbaguanine + 2 NADP+ <=> 7-Cyano-7-carbaguanine + 2 NADPH + 2 H+ (R07605, EC 1.7.1.13). Catalysed by 7-cyano-7-deazaguanine reductase: XCV3963.

Methylcitrate cycle (module M00982, complete in this genome):
1) Oxaloacetate + Propanoyl-CoA <=> 2-Methylcitrate. 2-Methylcitrate + CoA <=> Propanoyl-CoA + Oxaloacetate + H2O (R00931, EC 2.3.3.5). Catalysed by 2-methylcitrate synthase: XCV1157.
2) 2-Methylcitrate <=> 2-Methyl-trans-aconitate. 2-Methylcitrate <=> 2-Methyl-trans-aconitate + H2O (R11263, EC 4.2.1.117). Catalysed by 2-methylcitrate dehydratase (2-methyl-trans-aconitate forming): acnA (XCV1158).
3) 2-Methyl-trans-aconitate <=> (Z)-But-2-ene-1,2,3-tricarboxylate (R11264, EC 5.3.3.-). Catalysed by 2-methylaconitate isomerase: XCV1160.
4) (Z)-But-2-ene-1,2,3-tricarboxylate <=> (2S,3R)-3-Hydroxybutane-1,2,3-tricarboxylate. (2S,3R)-3-Hydroxybutane-1,2,3-tricarboxylate <=> (Z)-But-2-ene-1,2,3-tricarboxylate + H2O (R04425, EC 4.2.1.99). Catalysed by aconitate hydratase 2 / 2-methylisocitrate dehydratase: acnB; aconitate hydratase A / 2-methylisocitrate dehydratase: acnA.
5) (2S,3R)-3-Hydroxybutane-1,2,3-tricarboxylate <=> Succinate. (2S,3R)-3-Hydroxybutane-1,2,3-tricarboxylate <=> Pyruvate + Succinate (R00409, EC 4.1.3.30). Catalysed by isocitrate/methylisocitrate lyase: aceA (XCV0265); methylisocitrate lyase: prpB (XCV1156).
6) Succinate <=> Fumarate. Reaction R02164 (sdhA, XCV2245, XCV2241, XCV2242), as in step 8 of module M00009.
7) Fumarate <=> (S)-Malate. Reaction R01082 (XCV1517, XCV1585), as in step 9 of module M00009.
8) (S)-Malate <=> Oxaloacetate. Reaction R00342 (mdh), as in step 10 of module M00009.

Shikimate pathway, phosphoenolpyruvate + erythrose-4P => chorismate (module M00022, complete in this genome):
1) Phosphoenolpyruvate + D-Erythrose 4-phosphate <=> 2-Dehydro-3-deoxy-D-arabino-heptonate 7-phosphate. Phosphoenolpyruvate + D-Erythrose 4-phosphate + H2O <=> 2-Dehydro-3-deoxy-D-arabino-heptonate 7-phosphate + Orthophosphate (R01826, EC 2.5.1.54). Catalysed by 3-deoxy-7-phosphoheptulonate synthase: aroG (XCV0574), XCV1028.
2) 2-Dehydro-3-deoxy-D-arabino-heptonate 7-phosphate <=> 3-Dehydroquinate. 2-Dehydro-3-deoxy-D-arabino-heptonate 7-phosphate <=> 3-Dehydroquinate + Orthophosphate (R03083, EC 4.2.3.4). Catalysed by 3-dehydroquinate synthase: aroB (XCV3161).
3) 3-Dehydroquinate <=> 3-Dehydroshikimate. 3-Dehydroquinate <=> 3-Dehydroshikimate + H2O (R03084, EC 4.2.1.10). Catalysed by 3-dehydroquinate dehydratase I: XCV4302; 3-dehydroquinate dehydratase II: aroQ (XCV0566).
4) 3-Dehydroshikimate <=> Shikimate. Shikimate + NADP+ <=> 3-Dehydroshikimate + NADPH + H+ (R02413, EC 1.1.1.25). Catalysed by shikimate dehydrogenase: aroE (XCV4126).
5) Shikimate <=> Shikimate 3-phosphate. ATP + Shikimate <=> ADP + Shikimate 3-phosphate (R02412, EC 2.7.1.71). Catalysed by shikimate kinase: aroK (XCV3160).
6) Shikimate 3-phosphate <=> 5-O-(1-Carboxyvinyl)-3-phosphoshikimate. Phosphoenolpyruvate + Shikimate 3-phosphate <=> Orthophosphate + 5-O-(1-Carboxyvinyl)-3-phosphoshikimate (R03460, EC 2.5.1.19). Catalysed by 3-phosphoshikimate 1-carboxyvinyltransferase: aroA (XCV1691).
7) 5-O-(1-Carboxyvinyl)-3-phosphoshikimate <=> Chorismate. 5-O-(1-Carboxyvinyl)-3-phosphoshikimate <=> Chorismate + Orthophosphate (R01714, EC 4.2.3.5). Catalysed by chorismate synthase: aroC (XCV2877).

UDP-MurNAc biosynthesis, Fru-6P => UDP-MurNAc (module M00995, complete in this genome):
1) D-Fructose 6-phosphate <=> D-Glucosamine 6-phosphate. L-Glutamine + D-Fructose 6-phosphate <=> L-Glutamate + D-Glucosamine 6-phosphate (R00768, EC 2.6.1.16). Catalysed by glutamine---fructose-6-phosphate transaminase (isomerizing): glmS (XCV0770), glmS (XCV3754).
2) D-Glucosamine 6-phosphate <=> alpha-D-Glucosamine 1-phosphate. alpha-D-Glucosamine 1-phosphate <=> D-Glucosamine 6-phosphate (R02060, EC 5.4.2.10). Catalysed by phosphoglucosamine mutase: mrsA (XCV2863).
3) alpha-D-Glucosamine 1-phosphate <=> N-Acetyl-alpha-D-glucosamine 1-phosphate. Acetyl-CoA + alpha-D-Glucosamine 1-phosphate <=> CoA + N-Acetyl-alpha-D-glucosamine 1-phosphate (R05332, EC 2.3.1.157). Catalysed by bifunctional UDP-N-acetylglucosamine pyrophosphorylase / glucosamine-1-phosphate N-acetyltransferase: glmU (XCV3762).
4) N-Acetyl-alpha-D-glucosamine 1-phosphate <=> UDP-N-acetyl-alpha-D-glucosamine. UTP + N-Acetyl-alpha-D-glucosamine 1-phosphate <=> Diphosphate + UDP-N-acetyl-alpha-D-glucosamine (R00416, EC 2.7.7.23). Catalysed by bifunctional UDP-N-acetylglucosamine pyrophosphorylase / glucosamine-1-phosphate N-acetyltransferase: glmU.
5) UDP-N-acetyl-alpha-D-glucosamine <=> UDP-N-acetyl-3-(1-carboxyvinyl)-D-glucosamine. Phosphoenolpyruvate + UDP-N-acetyl-alpha-D-glucosamine <=> UDP-N-acetyl-3-(1-carboxyvinyl)-D-glucosamine + Orthophosphate (R00660, EC 2.5.1.7). Catalysed by UDP-N-acetylglucosamine 1-carboxyvinyltransferase: murA (XCV3110).
6) UDP-N-acetyl-3-(1-carboxyvinyl)-D-glucosamine <=> UDP-N-acetylmuramate. UDP-N-acetylmuramate + NAD+ <=> UDP-N-acetyl-3-(1-carboxyvinyl)-D-glucosamine + NADH + H+ (R03191, EC 1.3.1.98). Catalysed by UDP-N-acetylmuramate dehydrogenase: murB (XCV1834). Alternatively: UDP-N-acetylmuramate + NADP+ <=> UDP-N-acetyl-3-(1-carboxyvinyl)-D-glucosamine + NADPH + H+ (R03192, EC 1.3.1.98). Catalysed by UDP-N-acetylmuramate dehydrogenase: murB.

Tryptophan biosynthesis, chorismate => tryptophan (module M00023, complete in this genome):
1) Chorismate <=> Anthranilate. Chorismate + Ammonia <=> Anthranilate + Pyruvate + H2O (R00985, EC 4.1.3.27). Catalysed by anthranilate synthase component I: trpE (XCV0505); anthranilate synthase component II: trpG (XCV0514). Alternatively: Chorismate + L-Glutamine <=> Anthranilate + Pyruvate + L-Glutamate (R00986, EC 4.1.3.27). Catalysed by anthranilate synthase component I: trpE; anthranilate synthase component II: trpG.
2) Anthranilate <=> N-(5-Phospho-D-ribosyl)anthranilate. N-(5-Phospho-D-ribosyl)anthranilate + Diphosphate <=> Anthranilate + 5-Phospho-alpha-D-ribose 1-diphosphate (R01073, EC 2.4.2.18). Catalysed by anthranilate phosphoribosyltransferase: trpD (XCV0516).
3) N-(5-Phospho-D-ribosyl)anthranilate <=> 1-(2-Carboxyphenylamino)-1-deoxy-D-ribulose 5-phosphate (R03509, EC 5.3.1.24). Catalysed by phosphoribosylanthranilate isomerase: trpF (XCV2871).
4) 1-(2-Carboxyphenylamino)-1-deoxy-D-ribulose 5-phosphate <=> Indoleglycerol phosphate. 1-(2-Carboxyphenylamino)-1-deoxy-D-ribulose 5-phosphate <=> Indoleglycerol phosphate + CO2 + H2O (R03508, EC 4.1.1.48). Catalysed by indole-3-glycerol phosphate synthase: trpC (XCV0517).
5) Indoleglycerol phosphate <=> L-Tryptophan. L-Serine + Indoleglycerol phosphate <=> L-Tryptophan + D-Glyceraldehyde 3-phosphate + H2O (R02722, EC 4.2.1.20). Catalysed by tryptophan synthase alpha chain: trpA (XCV2865); tryptophan synthase beta chain: trpB (XCV2869).

Glyoxylate cycle (module M00012, complete in this genome):
1) Acetyl-CoA + Oxaloacetate <=> Citrate. Reaction R00351 (gltA, XCV1157), as in step 1 of module M00009.
2) Citrate <=> cis-Aconitate. Reaction R01325 (acnA, acnB), as in step 2 of module M00009.
3) cis-Aconitate <=> Isocitrate. Reaction R01900 (acnA, acnB), as in step 2 of module M00009.
4) Isocitrate <=> Glyoxylate. Isocitrate <=> Succinate + Glyoxylate (R00479, EC 4.1.3.1). Catalysed by isocitrate/methylisocitrate lyase: aceA.
5) Acetyl-CoA + Glyoxylate <=> (S)-Malate. (S)-Malate + CoA <=> Acetyl-CoA + H2O + Glyoxylate (R00472, EC 2.3.3.9). Catalysed by malate synthase: XCV0264.
6) (S)-Malate <=> Oxaloacetate. Reaction R00342 (mdh), as in step 10 of module M00009.

Pyrimidine deoxyribonucleotide biosynthesis, UDP => dTTP (module M00938, complete in this genome):
1) UDP <=> dUDP. Reaction R02018 (nrdA, nrdB), as in step 7 of module M00053.
2) dUDP <=> dUTP. Reaction R02331 (ndk), as in step 8 of module M00053.
3) dUTP <=> dUMP. dUTP + H2O <=> dUMP + Diphosphate (R02100, EC 3.6.1.23). Catalysed by dUTP diphosphatase: dut (XCV4026).
4) dUMP <=> dTMP. dUMP + 5,10-Methylenetetrahydrofolate <=> Dihydrofolate + dTMP (R02101, EC 2.1.1.45). Catalysed by thymidylate synthase: thyA (XCV0895).
5) dTMP <=> dTDP. ATP + dTMP <=> ADP + dTDP (R02094, EC 2.7.4.9). Catalysed by dTMP kinase: tmk (XCV4107).
6) dTDP <=> dTTP. ATP + dTDP <=> ADP + dTTP (R02093, EC 2.7.4.6). Catalysed by nucleoside-diphosphate kinase: ndk.

Adenine ribonucleotide degradation, AMP => Urate (module M00958, complete in this genome):
1) AMP <=> IMP. Reaction R00181. No gene is listed for this step.
2) IMP <=> Inosine. IMP + H2O <=> Inosine + Orthophosphate (R01126, EC 3.1.3.5). Catalysed by 5'-nucleotidase: XCV1637; 5'/3'-nucleotidase: surE (XCV1758).
3) From the substrate of step 1: AMP <=> Adenosine. AMP + H2O <=> Adenosine + Orthophosphate (R00183, EC 3.1.3.5). Catalysed by 5'-nucleotidase: XCV1637; 5'/3'-nucleotidase: surE.
4) Adenosine <=> Inosine. Adenosine + H2O <=> Inosine + Ammonia (R01560, EC 3.5.4.4). Catalysed by adenosine deaminase: add (XCV0317); purine-nucleoside/S-methyl-5'-thioadenosine phosphorylase / adenosine deaminase: XCV3341.
5) Inosine <=> Hypoxanthine. Inosine + Orthophosphate <=> Hypoxanthine + alpha-D-Ribose 1-phosphate (R01863, EC 2.4.2.1). Catalysed by purine-nucleoside/S-methyl-5'-thioadenosine phosphorylase / adenosine deaminase: XCV3341.
6) Hypoxanthine <=> Xanthine. Hypoxanthine + NAD+ + H2O <=> Xanthine + NADH + H+ (R01768, EC 1.17.1.4). Catalysed by xanthine dehydrogenase YagR molybdenum-binding subunit: XCV1214, XCV3044; xanthine dehydrogenase YagS FAD-binding subunit: XCV1215, XCV3045; xanthine dehydrogenase YagT iron-sulfur-binding subunit: XCV1216, XCV3046.
7) Xanthine <=> Urate. Xanthine + NAD+ + H2O <=> Urate + NADH + H+ (R02103, EC 1.17.1.4). Catalysed by xanthine dehydrogenase YagR molybdenum-binding subunit: XCV1214, XCV3044; xanthine dehydrogenase YagS FAD-binding subunit: XCV1215, XCV3045; xanthine dehydrogenase YagT iron-sulfur-binding subunit: XCV1216, XCV3046.

Guanine ribonucleotide biosynthesis, IMP => GDP,GTP (module M00050, complete in this genome):
1) IMP <=> Xanthosine 5'-phosphate. IMP + NAD+ + H2O <=> Xanthosine 5'-phosphate + NADH + H+ (R01130, EC 1.1.1.205). Catalysed by IMP dehydrogenase: guaB (XCV2486).
2) Xanthosine 5'-phosphate <=> GMP. ATP + Xanthosine 5'-phosphate + Ammonia <=> AMP + Diphosphate + GMP (R01230, EC 6.3.5.2). Catalysed by GMP synthase (glutamine-hydrolysing): guaA (XCV2485), guaA (XCV4317). Alternatively: ATP + Xanthosine 5'-phosphate + L-Glutamine + H2O <=> AMP + Diphosphate + GMP + L-Glutamate (R01231, EC 6.3.5.2). Catalysed by GMP synthase (glutamine-hydrolysing): guaA.
3) GMP <=> GDP. ATP + GMP <=> ADP + GDP (R00332, EC 2.7.4.8). Catalysed by guanylate kinase: gmk (XCV3512).
4) GDP <=> GTP. ATP + GDP <=> ADP + GTP (R00330, EC 2.7.4.6). Catalysed by nucleoside-diphosphate kinase: ndk.

Pyrimidine ribonucleotide biosynthesis, UMP => UDP/UTP,CDP/CTP (module M00052, complete in this genome):
1) UMP <=> UDP. ATP + UMP <=> ADP + UDP (R00158, EC 2.7.4.22). Catalysed by uridylate kinase: pyrH (XCV1476).
2) UDP <=> UTP. ATP + UDP <=> ADP + UTP (R00156, EC 2.7.4.6). Catalysed by nucleoside-diphosphate kinase: ndk.
3) UTP <=> CTP. ATP + UTP + Ammonia <=> ADP + Orthophosphate + CTP (R00571, EC 6.3.4.2). Catalysed by CTP synthase: pyrG (XCV1749). Alternatively: ATP + UTP + L-Glutamine + H2O <=> ADP + Orthophosphate + CTP + L-Glutamate (R00573, EC 6.3.4.2). Catalysed by CTP synthase: pyrG.
4) CTP <=> CDP. ATP + CDP <=> ADP + CTP (R00570, EC 2.7.4.6). Catalysed by nucleoside-diphosphate kinase: ndk.

Glucuronate degradation, glucuronate => pyruvate + glyceraldehyde-3P (module M00061, complete in this genome):
1) D-Glucuronate <=> D-Fructuronate (R01482, EC 5.3.1.12). Catalysed by glucuronate isomerase: uxaC (XCV4357).
2) D-Fructuronate <=> D-Mannonate. D-Mannonate + NAD+ <=> D-Fructuronate + NADH + H+ (R02454, EC 1.1.1.57). Catalysed by fructuronate reductase: mtlD (XCV4338).
3) D-Mannonate <=> 2-Dehydro-3-deoxy-D-gluconate. D-Mannonate <=> 2-Dehydro-3-deoxy-D-gluconate + H2O (R05606, EC 4.2.1.8). Catalysed by mannonate dehydratase: rspA (XCV4335).
4) 2-Dehydro-3-deoxy-D-gluconate <=> 2-Dehydro-3-deoxy-6-phospho-D-gluconate. ATP + 2-Dehydro-3-deoxy-D-gluconate <=> ADP + 2-Dehydro-3-deoxy-6-phospho-D-gluconate (R01541, EC 2.7.1.45). Catalysed by 2-dehydro-3-deoxygluconokinase: kdgK (XCV0122).
5) 2-Dehydro-3-deoxy-6-phospho-D-gluconate <=> Pyruvate + D-Glyceraldehyde 3-phosphate. 2-Dehydro-3-deoxy-6-phospho-D-gluconate <=> D-Glyceraldehyde 3-phosphate + Pyruvate (R05605, EC 4.1.2.14). Catalysed by 2-dehydro-3-deoxyphosphogluconate aldolase / (4S)-4-hydroxy-2-oxoglutarate aldolase: alkH (XCV2233).

Tyrosine degradation, tyrosine => homogentisate (module M00044, complete in this genome):
1) L-Tyrosine <=> 3-(4-Hydroxyphenyl)pyruvate. L-Tyrosine + 2-Oxoglutarate <=> 3-(4-Hydroxyphenyl)pyruvate + L-Glutamate (R00734, EC 2.6.1.57, 2.6.1.9). Catalysed by histidinol-phosphate aminotransferase: hisC, hisC2, hisC3; aromatic-amino-acid transaminase: XCV0101.
2) 3-(4-Hydroxyphenyl)pyruvate <=> Homogentisate. 3-(4-Hydroxyphenyl)pyruvate + Oxygen <=> Homogentisate + CO2 (R02521, EC 1.13.11.27). Catalysed by 4-hydroxyphenylpyruvate dioxygenase: XCV0482.
3) Homogentisate <=> 4-Maleylacetoacetate. Homogentisate + Oxygen <=> 4-Maleylacetoacetate (R02519, EC 1.13.11.5). Catalysed by homogentisate 1,2-dioxygenase: hmgA (XCV0484).
4) 4-Maleylacetoacetate <=> 4-Fumarylacetoacetate (R03181, EC 5.2.1.2). Catalysed by maleylacetoacetate isomerase: XCV3731.
5) 4-Fumarylacetoacetate <=> Acetoacetate + Fumarate. Acetoacetate + Fumarate <=> 4-Fumarylacetoacetate + H2O (R01364, EC 3.7.1.2). Catalysed by fumarylacetoacetate (FAA) hydrolase: uptA (XCV3732).

Histidine degradation, histidine => N-formiminoglutamate => glutamate (module M00045, complete in this genome):
1) L-Histidine <=> Urocanate. L-Histidine <=> Urocanate + Ammonia (R01168, EC 4.3.1.3). Catalysed by histidine ammonia-lyase: hutH (XCV1678).
2) Urocanate <=> 4-Imidazolone-5-propanoate. 4-Imidazolone-5-propanoate <=> Urocanate + H2O (R02914, EC 4.2.1.49). Catalysed by urocanate hydratase: hutU (XCV1676).
3) 4-Imidazolone-5-propanoate <=> N-Formimino-L-glutamate. 4-Imidazolone-5-propanoate + H2O <=> N-Formimino-L-glutamate (R02288, EC 3.5.2.7). Catalysed by imidazolonepropionase: hutI (XCV1679).
4) N-Formimino-L-glutamate <=> N-Formyl-L-glutamate. N-Formimino-L-glutamate + H2O <=> N-Formyl-L-glutamate + Ammonia (R02286, EC 3.5.3.13). Catalysed by formimidoylglutamate deiminase: XCV1680.
5) N-Formyl-L-glutamate <=> L-Glutamate. N-Formyl-L-glutamate + H2O <=> Formate + L-Glutamate (R00525, EC 3.5.1.68). Catalysed by N-formylglutamate deformylase: hutG (XCV1677).

Pantothenate biosynthesis, valine/L-aspartate => pantothenate (module M00119, complete in this genome):
1) L-Valine <=> 3-Methyl-2-oxobutanoic acid. Reaction R01214 (ilvE), as in step 5 of module M00019.
2) 3-Methyl-2-oxobutanoic acid <=> 2-Dehydropantoate. 5,10-Methylenetetrahydrofolate + 3-Methyl-2-oxobutanoic acid + H2O <=> Tetrahydrofolate + 2-Dehydropantoate (R01226, EC 2.1.2.11). Catalysed by 3-methyl-2-oxobutanoate hydroxymethyltransferase: panB (XCV1816).
3) 2-Dehydropantoate <=> (R)-Pantoate. (R)-Pantoate + NADP+ <=> 2-Dehydropantoate + NADPH + H+ (R02472, EC 1.1.1.169). Catalysed by 2-dehydropantoate 2-reductase: XCV4154.
4) New starting compound: L-Aspartate <=> beta-Alanine. L-Aspartate <=> beta-Alanine + CO2 (R00489, EC 4.1.1.11). Catalysed by aspartate 1-decarboxylase: panD (XCV1818).
5) (R)-Pantoate + beta-Alanine <=> Pantothenate. ATP + (R)-Pantoate + beta-Alanine <=> AMP + Diphosphate + Pantothenate (R02473, EC 6.3.2.1). Catalysed by pantoate--beta-alanine ligase: panC (XCV1817).

Coenzyme A biosynthesis, pantothenate => CoA (module M00120, complete in this genome):
1) Pantothenate <=> D-4'-Phosphopantothenate. ATP + Pantothenate <=> ADP + D-4'-Phosphopantothenate (R03018, EC 2.7.1.33). Catalysed by type III pantothenate kinase: XCV4109.
2) D-4'-Phosphopantothenate <=> (R)-4'-Phosphopantothenoyl-L-cysteine. CTP + D-4'-Phosphopantothenate + L-Cysteine <=> CMP + Diphosphate + (R)-4'-Phosphopantothenoyl-L-cysteine (R04231, EC 6.3.2.5). Catalysed by phosphopantothenoylcysteine decarboxylase / phosphopantothenate---cysteine ligase: dfp (XCV4027).
3) (R)-4'-Phosphopantothenoyl-L-cysteine <=> Pantetheine 4'-phosphate. (R)-4'-Phosphopantothenoyl-L-cysteine <=> Pantetheine 4'-phosphate + CO2 (R03269, EC 4.1.1.36). Catalysed by phosphopantothenoylcysteine decarboxylase / phosphopantothenate---cysteine ligase: dfp.
4) Pantetheine 4'-phosphate <=> Dephospho-CoA. ATP + Pantetheine 4'-phosphate <=> Diphosphate + Dephospho-CoA (R03035, EC 2.7.7.3). Catalysed by pantetheine-phosphate adenylyltransferase: coaD (XCV2709).
5) Dephospho-CoA <=> CoA. ATP + Dephospho-CoA <=> ADP + CoA (R00130, EC 2.7.1.24). Catalysed by dephospho-CoA kinase: coaE (XCV3356).

Biotin biosynthesis, pimeloyl-ACP/CoA => biotin (module M00123, complete in this genome):
1) Pimeloyl-[acyl-carrier protein] <=> 8-Amino-7-oxononanoate. Pimeloyl-[acyl-carrier protein] + L-Alanine <=> 8-Amino-7-oxononanoate + Acyl-carrier protein + CO2 (R10124, EC 2.3.1.47). Catalysed by 8-amino-7-oxononanoate synthase: bioF (XCV0402).
2) New starting compound: Pimeloyl-CoA <=> 8-Amino-7-oxononanoate. Pimeloyl-CoA + L-Alanine <=> 8-Amino-7-oxononanoate + CoA + CO2 (R03210, EC 2.3.1.47). Catalysed by 8-amino-7-oxononanoate synthase: bioF.
3) 8-Amino-7-oxononanoate <=> 7,8-Diaminononanoate. S-Adenosyl-L-methionine + 8-Amino-7-oxononanoate <=> S-Adenosyl-4-methylthio-2-oxobutanoate + 7,8-Diaminononanoate (R03231, EC 2.6.1.62). Catalysed by adenosylmethionine---8-amino-7-oxononanoate aminotransferase: XCV3202.
4) 7,8-Diaminononanoate <=> Dethiobiotin. ATP + 7,8-Diaminononanoate + CO2 <=> ADP + Orthophosphate + Dethiobiotin (R03182, EC 6.3.3.3). Catalysed by dethiobiotin synthetase: bioD (XCV3736).
5) Dethiobiotin <=> Biotin. Dethiobiotin + Sulfur donor + 2 S-Adenosyl-L-methionine + 2 e- + 2 H+ <=> Biotin + 2 L-Methionine + 2 5'-Deoxyadenosine (R01078, EC 2.8.1.6). Catalysed by biotin synthase: bioB (XCV0403).

Galactonate degradation, De Ley-Doudoroff pathway, galactonate => glycerate-3P (module M00552, complete in this genome):
1) D-Galactonate <=> 2-Dehydro-3-deoxy-D-galactonate. D-Galactonate <=> 2-Dehydro-3-deoxy-D-galactonate + H2O (R03033, EC 4.2.1.6). Catalysed by galactonate dehydratase: dgoD (XCV1796).
2) 2-Dehydro-3-deoxy-D-galactonate <=> 2-Dehydro-3-deoxy-6-phospho-D-galactonate. ATP + 2-Dehydro-3-deoxy-D-galactonate <=> ADP + 2-Dehydro-3-deoxy-6-phospho-D-galactonate (R03387, EC 2.7.1.58). Catalysed by 2-dehydro-3-deoxygalactonokinase: XCV1794.
3) 2-Dehydro-3-deoxy-6-phospho-D-galactonate <=> D-Glyceraldehyde 3-phosphate. 2-Dehydro-3-deoxy-6-phospho-D-galactonate <=> Pyruvate + D-Glyceraldehyde 3-phosphate (R01064, EC 4.1.2.21). Catalysed by 2-dehydro-3-deoxyphosphogalactonate aldolase: dgoA (XCV1797).
4) D-Glyceraldehyde 3-phosphate <=> 3-Phospho-D-glyceroyl phosphate. Reaction R01061 (gapA), as in step 6 of module M00001.
5) 3-Phospho-D-glyceroyl phosphate <=> 3-Phospho-D-glycerate. Reaction R01512 (pgk), as in step 7 of module M00001.

Molybdenum cofactor biosynthesis, GTP => molybdenum cofactor (module M00880, complete in this genome):
1) GTP <=> (8S)-3',8-Cyclo-7,8-dihydroguanosine 5'-triphosphate. GTP + S-Adenosyl-L-methionine + Reduced acceptor <=> (8S)-3',8-Cyclo-7,8-dihydroguanosine 5'-triphosphate + 5'-Deoxyadenosine + L-Methionine + Acceptor (R09394, EC 4.1.99.22). Catalysed by GTP 3',8-cyclase: moaA (XCV1105).
2) (8S)-3',8-Cyclo-7,8-dihydroguanosine 5'-triphosphate <=> Precursor Z. (8S)-3',8-Cyclo-7,8-dihydroguanosine 5'-triphosphate + H2O <=> Precursor Z + Diphosphate (R11372, EC 4.6.1.17). Catalysed by cyclic pyranopterin monophosphate synthase: moaC (XCV1107).
3) Precursor Z <=> Molybdopterin. Precursor Z + 2 Thiocarboxy-[sulfur-carrier protein] <=> Molybdopterin + 2 Sulfur-carrier protein (R09395, EC 2.8.1.12). Catalysed by molybdopterin synthase catalytic subunit: moaE (XCV1109).
4) Molybdopterin <=> Adenylated molybdopterin. ATP + Molybdopterin <=> Diphosphate + Adenylated molybdopterin (R09726, EC 2.7.7.75). Catalysed by molybdopterin adenylyltransferase: moaB (XCV0973).
5) Adenylated molybdopterin <=> Molybdoenzyme molybdenum cofactor. Adenylated molybdopterin + Molybdate <=> Molybdoenzyme molybdenum cofactor + AMP + H2O (R09735, EC 2.10.1.1). Catalysed by molybdopterin molybdotransferase: moeA1 (XCV2073), moeA2 (XCV2083).

Methionine degradation (module M00035, complete in this genome):
1) L-Methionine <=> S-Adenosyl-L-methionine. Reaction R00177 (metK), as in step 1 of module M00034.
2) S-Adenosyl-L-methionine <=> S-Adenosyl-L-homocysteine. S-Adenosyl-L-methionine + DNA cytosine <=> S-Adenosyl-L-homocysteine + 5-Methylcytosine in DNA (R04858, EC 2.1.1.37). Catalysed by DNA (cytosine-5)-methyltransferase 1: XCV2286, XCV2345, XCV2405, XCVd0145.
3) S-Adenosyl-L-homocysteine <=> L-Homocysteine. S-Adenosyl-L-homocysteine + H2O <=> Adenosine + L-Homocysteine (R00192, EC 3.13.2.1). Catalysed by adenosylhomocysteinase: sahH (XCV0856).
4) L-Serine + L-Homocysteine <=> L-Cystathionine. L-Serine + L-Homocysteine <=> L-Cystathionine + H2O (R01290, EC 4.2.1.22). Catalysed by cystathionine beta-synthase: XCV3726.

Adenine ribonucleotide biosynthesis, IMP => ADP,ATP (module M00049, complete in this genome):
1) IMP <=> N6-(1,2-Dicarboxyethyl)-AMP. GTP + IMP + L-Aspartate <=> GDP + Orthophosphate + N6-(1,2-Dicarboxyethyl)-AMP (R01135, EC 6.3.4.4). Catalysed by adenylosuccinate synthase: purA (XCV1178).
2) N6-(1,2-Dicarboxyethyl)-AMP <=> AMP. N6-(1,2-Dicarboxyethyl)-AMP <=> Fumarate + AMP (R01083, EC 4.3.2.2). Catalysed by adenylosuccinate lyase: purB.
3) AMP <=> ADP. ATP + AMP <=> 2 ADP (R00127, EC 2.7.4.3). Catalysed by adenylate kinase: adk (XCV3553).
4) ADP <=> ATP. ATP + NDP <=> ADP + Nucleoside triphosphate (R00331, EC 2.7.4.6). Catalysed by nucleoside-diphosphate kinase: ndk.

CMP-KDO biosynthesis, ribulose-5P => CMP-KDO (module M00063, complete in this genome):
1) D-Ribulose 5-phosphate <=> D-Arabinose 5-phosphate. D-Arabinose 5-phosphate <=> D-Ribulose 5-phosphate (R01530, EC 5.3.1.13). Catalysed by arabinose-5-phosphate isomerase: XCV3113.
2) D-Arabinose 5-phosphate <=> 3-Deoxy-D-manno-octulosonate 8-phosphate. 3-Deoxy-D-manno-octulosonate 8-phosphate + Orthophosphate <=> Phosphoenolpyruvate + D-Arabinose 5-phosphate + H2O (R03254, EC 2.5.1.55). Catalysed by 2-dehydro-3-deoxyphosphooctonate aldolase (KDO 8-P synthase): XCV1750.
3) 3-Deoxy-D-manno-octulosonate 8-phosphate <=> 3-Deoxy-D-manno-octulosonate. 3-Deoxy-D-manno-octulosonate 8-phosphate + H2O <=> 3-Deoxy-D-manno-octulosonate + Orthophosphate (R03350, EC 3.1.3.45). Catalysed by 3-deoxy-D-manno-octulosonate 8-phosphate phosphatase (KDO 8-P phosphatase): XCV3114.
4) 3-Deoxy-D-manno-octulosonate <=> CMP-3-deoxy-D-manno-octulosonate. CTP + 3-Deoxy-D-manno-octulosonate <=> Diphosphate + CMP-3-deoxy-D-manno-octulosonate (R03351, EC 2.7.7.38). Catalysed by 3-deoxy-manno-octulosonate cytidylyltransferase (CMP-KDO synthetase): kdsB1 (XCV2003), kdsB2 (XCV2256).

Assimilatory sulfate reduction, sulfate => H2S (module M00176, complete in this genome):
1) Sulfate <=> Adenylyl sulfate. ATP + Sulfate <=> Diphosphate + Adenylyl sulfate (R00529, EC 2.7.7.4). Catalysed by bifunctional enzyme CysN/CysC: cysN (XCV3445); sulfate adenylyltransferase subunit 2: cysD (XCV3446).
2) Adenylyl sulfate <=> 3'-Phosphoadenylyl sulfate. ATP + Adenylyl sulfate <=> ADP + 3'-Phosphoadenylyl sulfate (R00509, EC 2.7.1.25). Catalysed by bifunctional enzyme CysN/CysC: cysN.
3) 3'-Phosphoadenylyl sulfate <=> Sulfite. Thioredoxin + 3'-Phosphoadenylyl sulfate <=> Thioredoxin disulfide + Sulfite + Adenosine 3',5'-bisphosphate (R02021, EC 1.8.4.8). Catalysed by phosphoadenosine phosphosulfate reductase: cysH (XCV3449).
4) Sulfite <=> Hydrogen sulfide. Hydrogen sulfide + 3 NADP+ + 3 H2O <=> Sulfite + 3 NADPH + 3 H+ (R00858, EC 1.8.1.2). Catalysed by sulfite reductase (NADPH) flavoprotein alpha-component: XCV3092, cysJ (XCV3447), XCV4128; sulfite reductase (NADPH) hemoprotein beta-component: cysI (XCV3448).

Glycine cleavage system (module M00621, complete in this genome):
1) Glycine + Lipoylprotein <=> [Protein]-S8-aminomethyldihydrolipoyllysine + CO2 (R03425, EC 1.4.4.2). Catalysed by glycine cleavage system P protein (glycine dehydrogenase): gcvP (XCV1243).
2) [Protein]-S8-aminomethyldihydrolipoyllysine + Tetrahydrofolate <=> Dihydrolipoylprotein + 5,10-Methylenetetrahydrofolate + Ammonia (R04125, EC 2.1.2.10). Catalysed by glycine cleavage system T protein (aminomethyltransferase): gcvT (XCV3196).
3) Dihydrolipoylprotein <=> Lipoylprotein. Dihydrolipoylprotein + NAD+ <=> Lipoylprotein + NADH + H+ (R03815, EC 1.8.1.4). Catalysed by dihydrolipoyl dehydrogenase: lpd, XCV2303, lpdA.
4) From the substrate of step 2: Glycine + Tetrahydrofolate <=> Ammonia + 5,10-Methylenetetrahydrofolate. Glycine + Tetrahydrofolate + NAD+ <=> 5,10-Methylenetetrahydrofolate + Ammonia + CO2 + NADH + H+ (R01221, EC 1.4.1.27). Catalysed by glycine cleavage system P protein (glycine dehydrogenase): gcvP; dihydrolipoyl dehydrogenase: lpd, XCV2303, lpdA; glycine cleavage system T protein (aminomethyltransferase): gcvT; glycine cleavage system H protein: gcvH (XCV3195).

Leucine biosynthesis, 2-oxoisovalerate => 2-oxoisocaproate (module M00432, complete in this genome):
1) 3-Methyl-2-oxobutanoic acid + Acetyl-CoA <=> alpha-Isopropylmalate. alpha-Isopropylmalate + CoA <=> Acetyl-CoA + 3-Methyl-2-oxobutanoic acid + H2O (R01213, EC 2.3.3.13). Catalysed by 2-isopropylmalate synthase: leuA (XCV3583).
2) alpha-Isopropylmalate => (2R,3S)-3-Isopropylmalate. alpha-Isopropylmalate <=> 2-Isopropylmaleate + H2O (R03968, EC 4.2.1.33). Catalysed by 3-isopropylmalate/(R)-2-methylmalate dehydratase large subunit: leuC (XCV3586); 3-isopropylmalate/(R)-2-methylmalate dehydratase small subunit: leuD (XCV3585). Then: (2R,3S)-3-Isopropylmalate <=> 2-Isopropylmaleate + H2O (R04001, EC 4.2.1.33). Catalysed by 3-isopropylmalate/(R)-2-methylmalate dehydratase large subunit: leuC; 3-isopropylmalate/(R)-2-methylmalate dehydratase small subunit: leuD.
3) (2R,3S)-3-Isopropylmalate <=> 4-Methyl-2-oxopentanoate. (2R,3S)-3-Isopropylmalate + NAD+ <=> (2S)-2-Isopropyl-3-oxosuccinate + NADH + H+ (R04426, EC 1.1.1.85). Catalysed by 3-isopropylmalate dehydrogenase: leuB (XCV3584). Then: 4-Methyl-2-oxopentanoate + CO2 <=> (2S)-2-Isopropyl-3-oxosuccinate (R01652). Non-enzymatic.

Fatty acid biosynthesis, initiation (module M00082, complete in this genome):
1) Acetyl-CoA <=> Malonyl-CoA. ATP + Acetyl-CoA + HCO3- <=> ADP + Orthophosphate + Malonyl-CoA (R00742, EC 6.4.1.2). Catalysed by acetyl-CoA carboxylase, biotin carboxylase subunit: accC (XCV0563); acetyl-CoA carboxylase carboxyl transferase subunit alpha: accA (XCV1462); acetyl-CoA carboxylase carboxyl transferase subunit beta: XCV2864; acetyl-CoA carboxylase biotin carboxyl carrier protein: accB (XCV0565).
2) Malonyl-CoA <=> Malonyl-[acyl-carrier protein]. Malonyl-CoA + Acyl-carrier protein <=> CoA + Malonyl-[acyl-carrier protein] (R01626, EC 2.3.1.39). Catalysed by [acyl-carrier-protein] S-malonyltransferase: mdcH (XCV0600), fabD (XCV1145).
3) From the substrate of step 1: Acetyl-CoA <=> Acetyl-[acyl-carrier protein]. Reaction R01624. No gene is listed for this step.
4) Acetyl-[acyl-carrier protein] + Malonyl-[acyl-carrier protein] <=> Acetoacetyl-[acp]. Reaction R04355 (fabB, fabF), as in step 1 of module M00083.
- Alternative to steps 3-4: Acetyl-CoA + Malonyl-[acyl-carrier protein] <=> Acetoacetyl-[acp]. Acetyl-CoA + Malonyl-[acyl-carrier protein] <=> Acetoacetyl-[acp] + CoA + CO2 (R10707, EC 2.3.1.180). Catalysed by 3-oxoacyl-[acyl-carrier-protein] synthase III: fabH (XCV1143), fabH (XCV2011), fabH (XCV2770).

dTDP-L-Rha biosynthesis, Glc-1P => dTDP-L-Rha (module M00793, complete in this genome):
1) D-Glucose 1-phosphate <=> dTDP-glucose. dTTP + D-Glucose 1-phosphate <=> Diphosphate + dTDP-glucose (R02328, EC 2.7.7.24). Catalysed by glucose-1-phosphate thymidylyltransferase: rmlA (XCV3708).
2) dTDP-glucose <=> dTDP-4-oxo-6-deoxy-D-glucose. dTDP-glucose <=> dTDP-4-oxo-6-deoxy-D-glucose + H2O (R06513, EC 4.2.1.46). Catalysed by dTDP-glucose 4,6-dehydratase: rmlB (XCV3709).
3) dTDP-4-oxo-6-deoxy-D-glucose <=> dTDP-4-dehydro-beta-L-rhamnose (R06514, EC 5.1.3.13). Catalysed by dTDP-4-dehydrorhamnose 3,5-epimerase: rmlC (XCV3707).
4) dTDP-4-dehydro-beta-L-rhamnose <=> dTDP-L-rhamnose. dTDP-L-rhamnose + NADP+ <=> dTDP-4-dehydro-beta-L-rhamnose + NADPH + H+ (R02777, EC 1.1.1.133). Catalysed by dTDP-4-dehydrorhamnose reductase: rmlD (XCV3706).

Lipoic acid biosynthesis, plants and bacteria, octanoyl-ACP => dihydrolipoyl-E2/H (module M00881, complete in this genome):
1) Octanoyl-[acp] <=> [Lipoyl-carrier protein E2]-N6-octanoyl-L-lysine. Octanoyl-[acp] + Lipoyl-carrier protein E2 <=> [Lipoyl-carrier protein E2]-N6-octanoyl-L-lysine + Acyl-carrier protein (R12427, EC 2.3.1.181). Catalysed by lipoyl(octanoyl) transferase: lipB (XCV0728).
2) [Lipoyl-carrier protein E2]-N6-octanoyl-L-lysine <=> Enzyme N6-(dihydrolipoyl)lysine. [Lipoyl-carrier protein E2]-N6-octanoyl-L-lysine + [Fe-S] cluster scaffold protein carrying a [4Fe-4S]2+ cluster + 2 S-Adenosyl-L-methionine + 2 Reduced [2Fe-2S] ferredoxin + 8 H+ <=> Enzyme N6-(dihydrolipoyl)lysine + [Fe-S] cluster scaffold protein + 2 Hydrogen sulfide + 4 Fe2+ + 2 L-Methionine + 2 5'-Deoxyadenosine + 2 Oxidized [2Fe-2S] ferredoxin (R12423, EC 2.8.1.8). Catalysed by lipoyl synthase: lipA (XCV0729).
3) From the substrate of step 1: Octanoyl-[acp] <=> [Glycine cleavage system H]-N6-octanoyl-L-lysine. Octanoyl-[acp] + Glycine cleavage system H <=> [Glycine cleavage system H]-N6-octanoyl-L-lysine + Acyl-carrier protein (R12428, EC 2.3.1.181). Catalysed by lipoyl(octanoyl) transferase: lipB.
4) [Glycine cleavage system H]-N6-octanoyl-L-lysine <=> Dihydrolipoylprotein. [Glycine cleavage system H]-N6-octanoyl-L-lysine + [Fe-S] cluster scaffold protein carrying a [4Fe-4S]2+ cluster + 2 S-Adenosyl-L-methionine + 2 Reduced [2Fe-2S] ferredoxin + 8 H+ <=> Dihydrolipoylprotein + [Fe-S] cluster scaffold protein + 2 Hydrogen sulfide + 4 Fe2+ + 2 L-Methionine + 2 5'-Deoxyadenosine + 2 Oxidized [2Fe-2S] ferredoxin (R12424, EC 2.8.1.8). Catalysed by lipoyl synthase: lipA.

Hydroxyproline degradation, trans-4-hydroxy-L-proline => 2-oxoglutarate (module M00948, complete in this genome):
1) Hydroxyproline <=> cis-4-Hydroxy-D-proline (R03296, EC 5.1.1.8). Catalysed by 4-hydroxyproline epimerase: XCV2748.
2) cis-4-Hydroxy-D-proline <=> 1-Pyrroline-4-hydroxy-2-carboxylate. cis-4-Hydroxy-D-proline + Acceptor <=> 1-Pyrroline-4-hydroxy-2-carboxylate + Reduced acceptor (R11428, EC 1.5.99.-). Catalysed by D-hydroxyproline dehydrogenase subunit beta: XCV2747; D-hydroxyproline dehydrogenase subunit alpha: XCV2745; D-hydroxyproline dehydrogenase subunit gamma: XCV2746.
3) 1-Pyrroline-4-hydroxy-2-carboxylate <=> 2,5-Dioxopentanoate. 1-Pyrroline-4-hydroxy-2-carboxylate + H2O <=> 2,5-Dioxopentanoate + Ammonia (R02280, EC 3.5.4.22). Catalysed by 1-pyrroline-4-hydroxy-2-carboxylate deaminase: dapA2 (XCV2744).
4) 2,5-Dioxopentanoate <=> 2-Oxoglutarate. 2,5-Dioxopentanoate + NADP+ + H2O <=> 2-Oxoglutarate + NADPH + H+ (R00264, EC 1.2.1.26, 1.2.1.3). Catalysed by aldehyde dehydrogenase (NAD+): XCV0917, XCV4345; 2,5-dioxopentanoate dehydrogenase: XCV2743.
